Pathway: Biosynthesis of nucleotide sugars - Auritidibacter ignavus
KEGG pathway aig01250
Organism: Auritidibacter ignavus (Prokaryotes > Bacteria > Actinomycetota > Auritidibacter)
Genes are placed on KEGG's reference pathway by orthology. The organism may not use every step.
Only part of this genome's gene assignments is listed here.
Class: Pathway map

UDP-MurNAc biosynthesis, Fru-6P => UDP-MurNAc (module M00995, complete in this genome):
1. D-Fructose 6-phosphate => D-Glucosamine 6-phosphate. L-Glutamine + D-Fructose 6-phosphate <=> L-Glutamate + D-Glucosamine 6-phosphate (R00768, EC 2.6.1.16). Catalysed by glutamine---fructose-6-phosphate transaminase (isomerizing): glmS (QDX25_12485).
2. D-Glucosamine 6-phosphate => alpha-D-Glucosamine 1-phosphate. alpha-D-Glucosamine 1-phosphate <=> D-Glucosamine 6-phosphate (R02060, EC 5.4.2.10). Catalysed by phosphoglucosamine mutase: glmM (QDX25_12460).
3. alpha-D-Glucosamine 1-phosphate => N-Acetyl-alpha-D-glucosamine 1-phosphate. Acetyl-CoA + alpha-D-Glucosamine 1-phosphate <=> CoA + N-Acetyl-alpha-D-glucosamine 1-phosphate (R05332, EC 2.3.1.157). Catalysed by bifunctional UDP-N-acetylglucosamine pyrophosphorylase / glucosamine-1-phosphate N-acetyltransferase: glmU (QDX25_05685).
4. N-Acetyl-alpha-D-glucosamine 1-phosphate => UDP-N-acetyl-alpha-D-glucosamine. UTP + N-Acetyl-alpha-D-glucosamine 1-phosphate <=> Diphosphate + UDP-N-acetyl-alpha-D-glucosamine (R00416, EC 2.7.7.23). Catalysed by bifunctional UDP-N-acetylglucosamine pyrophosphorylase / glucosamine-1-phosphate N-acetyltransferase: glmU.
5. UDP-N-acetyl-alpha-D-glucosamine => UDP-N-acetyl-3-(1-carboxyvinyl)-D-glucosamine. Phosphoenolpyruvate + UDP-N-acetyl-alpha-D-glucosamine <=> UDP-N-acetyl-3-(1-carboxyvinyl)-D-glucosamine + Orthophosphate (R00660, EC 2.5.1.7). Catalysed by UDP-N-acetylglucosamine 1-carboxyvinyltransferase: murA (QDX25_01315).
6. UDP-N-acetyl-3-(1-carboxyvinyl)-D-glucosamine => UDP-N-acetylmuramate. UDP-N-acetylmuramate + NAD+ <=> UDP-N-acetyl-3-(1-carboxyvinyl)-D-glucosamine + NADH + H+ (R03191, EC 1.3.1.98). Catalysed by UDP-N-acetylmuramate dehydrogenase: QDX25_12125. Alternatively: UDP-N-acetylmuramate + NADP+ <=> UDP-N-acetyl-3-(1-carboxyvinyl)-D-glucosamine + NADPH + H+ (R03192, EC 1.3.1.98). Catalysed by UDP-N-acetylmuramate dehydrogenase: QDX25_12125.

GDP-Man biosynthesis, Fru-6P => GDP-Man (module M01000, complete in this genome):
1. D-Fructose 6-phosphate <=> D-Mannose 6-phosphate. D-Mannose 6-phosphate <=> D-Fructose 6-phosphate (R00772, EC 5.3.1.8). Catalysed by mannose-6-phosphate isomerase: manA (QDX25_06150).
2. D-Mannose 6-phosphate <=> D-Mannose 1-phosphate (R01818, EC 5.4.2.8). Catalysed by phosphomannomutase: QDX25_05575, QDX25_07130.
3. D-Mannose 1-phosphate => GDP-mannose. GTP + D-Mannose 1-phosphate <=> Diphosphate + GDP-mannose (R00885, EC 2.7.7.13). Catalysed by mannose-1-phosphate guanylyltransferase: QDX25_06320.

UDP-ManNAcA biosynthesis, UDP-GlcNAc => UDP-ManNAcA (module M01014, complete in this genome):
1. UDP-N-acetyl-alpha-D-glucosamine <=> UDP-N-acetyl-D-mannosamine (R00420, EC 5.1.3.14). Catalysed by UDP-N-acetylglucosamine 2-epimerase (non-hydrolysing): wecB (QDX25_01445).
2. UDP-N-acetyl-D-mannosamine => UDP-N-acetyl-D-mannosaminouronate. UDP-N-acetyl-D-mannosamine + 2 NAD+ + H2O <=> UDP-N-acetyl-D-mannosaminouronate + 2 NADH + 2 H+ (R03317, EC 1.1.1.336). Catalysed by UDP-N-acetyl-D-mannosaminuronic acid dehydrogenase: wecC (QDX25_01410).

UDP-Glc biosynthesis, Glc => UDP-Glc (module M00549, partly present):
1. alpha-D-Glucose => alpha-D-Glucose 6-phosphate. Polyphosphate + alpha-D-Glucose <=> Polyphosphate + alpha-D-Glucose 6-phosphate (R02189, EC 2.7.1.63). Catalysed by polyphosphate glucokinase: QDX25_04060.
2. alpha-D-Glucose 6-phosphate => D-Glucose 1-phosphate. Reaction R00959.
3. D-Glucose 1-phosphate => UDP-glucose. UTP + D-Glucose 1-phosphate <=> Diphosphate + UDP-glucose (R00289, EC 2.7.7.9). Catalysed by UTP--glucose-1-phosphate uridylyltransferase: QDX25_08505.

Further reactions:
UDP-glucose => UDP-glucuronate. UDP-glucose + H2O + 2 NAD+ <=> UDP-glucuronate + 2 NADH + 2 H+ (R00286, EC 1.1.1.22). Catalysed by UDPglucose 6-dehydrogenase: QDX25_08510.
UDP-glucose <=> UDP-alpha-D-galactose (R00291, EC 5.1.3.2). Catalysed by UDP-glucose 4-epimerase: galE (QDX25_01415).
D-Glucose 1-phosphate => ADP-glucose. ATP + D-Glucose 1-phosphate <=> Diphosphate + ADP-glucose (R00948, EC 2.7.7.27). Catalysed by glucose-1-phosphate adenylyltransferase: glgC (QDX25_02810).
alpha-D-Glucose 6-phosphate <=> D-Fructose 6-phosphate (R13199, EC 5.3.1.9). Catalysed by glucose-6-phosphate isomerase: QDX25_02640.
D-Fructose => D-Fructose 6-phosphate. ATP + D-Fructose <=> ADP + D-Fructose 6-phosphate (R00760, EC 2.7.1.4). Catalysed by fructokinase: QDX25_08890.

Modules complete in this genome:
UDP-GlcNAc biosynthesis, prokaryotes, Fru-6P => UDP-GlcNAc (M00909)
UDP-MurNAc biosynthesis, Fru-6P => UDP-MurNAc (M00995)
UDP-ManNAcA biosynthesis, UDP-GlcNAc => UDP-ManNAcA (M01014)
GDP-Man biosynthesis, Fru-6P => GDP-Man (M01000)
